AGORA2 Streptococcus equi subsp equi 4047: Pentose phosphate pathway
Organism: Streptococcus equi subsp equi 4047
12 reactions and 14 genes.

1. 2-dehydro-3-deoxy-D-gluconate-6-phosphate, EC 4.1.2.14
   2-Dehydro-3-deoxy-D-gluconate 6-phosphate <-> Glyceraldehyde 3-phosphate + Pyruvate  (cytosol)
   Genes: 553482.3.1511_1.peg or 553482.3.734_1.peg
   MetaNetX MNXR55318

2. 2-Deoxy-D-ribose-5-phosphate acetaldehyde-lyase, EC 4.1.2.4
   2-deoxy-D-ribose 5-phosphate(2-) <-> Acetaldehyde + Glyceraldehyde 3-phosphate  (cytosol)
   Genes: g.26915.CDS.1492
   MetaNetX MNXR50871

3. Transaldolase, EC 2.2.1.2
   Glyceraldehyde 3-phosphate + Sedoheptulose 7-phosphate <-> D-Erythrose 4-phosphate + D-Fructose 6-phosphate  (cytosol)
   Genes: 553482.3.1864_41.peg
   KEGG R01827; MetaNetX MNXR104715

4. Sedoheptulose 1,7-bisphosphate D-glyceraldehyde-3-phosphate-lyase, EC 4.1.2.13
   Sedoheptulose 1,7-bisphosphate <-> Dihydroxyacetone phosphate + D-Erythrose 4-phosphate  (cytosol)
   Genes: g.26915.CDS.1669
   MetaNetX MNXR2186

5. Transketolase, EC 2.2.1.1
   D-Erythrose 4-phosphate + D-xylulose 5-phosphate(2-) <-> D-Fructose 6-phosphate + Glyceraldehyde 3-phosphate  (cytosol)
   Genes: 553482.3.123_44.peg or 553482.3.124_43.peg or 553482.3.1862_42.peg
   KEGG R01830; MetaNetX MNXR104869

6. Transketolase, EC 2.2.1.1
   alpha-D-Ribose 5-phosphate + D-xylulose 5-phosphate(2-) <-> Glyceraldehyde 3-phosphate + Sedoheptulose 7-phosphate  (cytosol)
   Genes: 553482.3.123_44.peg or 553482.3.124_43.peg or 553482.3.1862_42.peg
   MetaNetX MNXR104868

7. ATPSedoheptulose 7-phosphate 1-phosphotransferase, EC 2.7.1.11
   ATP + Sedoheptulose 7-phosphate -> ADP + H+ + Sedoheptulose 1,7-bisphosphate  (cytosol)
   Genes: g.26915.CDS.1657
   MetaNetX MNXR4174

8. Phosphopentomutase, EC 5.4.2.-, 5.4.2.2, 5.4.2.7
   alpha-D-Ribose 1-phosphate <-> alpha-D-Ribose 5-phosphate  (cytosol)
   Genes: g.26915.CDS.1879
   MetaNetX MNXR103115

9. Phosphoribosylpyrophosphate Synthetase, EC 2.7.6.1
   ATP + alpha-D-Ribose 5-phosphate <-> AMP + H+ + 5-Phospho-alpha-D-ribose 1-diphosphate  (cytosol)
   Genes: g.26915.CDS.1957 or g.26915.CDS.574
   MetaNetX MNXR103215

10. Ribose-5-Phosphate Isomerase, EC 5.3.1.6
   alpha-D-Ribose 5-phosphate <-> D-ribulose 5-phosphate(2-)  (cytosol)
   Genes: 553482.3.1373_39.peg
   MetaNetX MNXR104084

11. Ribulose 5-Phosphate 3-Epimerase, EC 5.1.3.1
   D-ribulose 5-phosphate(2-) <-> D-xylulose 5-phosphate(2-)  (cytosol)
   Genes: g.26915.CDS.171
   KEGG R01529; MetaNetX MNXR104083

12. 2-Deoxy-D-Ribose 1-Phosphate 1, 5-Phosphomutase Ec:5.4.2.7
   2-Deoxy-D-ribose 1-phosphate <-> 2-deoxy-D-ribose 5-phosphate(2-)  (cytosol)
   Genes: g.26915.CDS.1879
   MetaNetX MNXR4396

Genes: g.26915.CDS.1492, 553482.3.1511_1.peg, 553482.3.734_1.peg, g.26915.CDS.1669, g.26915.CDS.1657, g.26915.CDS.1879, g.26915.CDS.1957, g.26915.CDS.574, g.26915.CDS.171, 553482.3.1373_39.peg, 553482.3.1864_41.peg, 553482.3.123_44.peg, 553482.3.124_43.peg, 553482.3.1862_42.peg